# Microbial metabolism in diverse environments - Danaus plexippus (monarch butterfly)
KEGG pathway dpl01120
Organism: Danaus plexippus (monarch butterfly) (Eukaryotes > Animals > Insects > Lepidoptera)
Genes are placed on KEGG's reference pathway by orthology. The organism may not use every step.
Class: Pathway map

Pentose phosphate pathway (Pentose phosphate cycle) (module M00004, complete in this genome):
(1) beta-D-Glucose 6-phosphate <=> D-Glucono-1,5-lactone 6-phosphate. beta-D-Glucose 6-phosphate + NADP+ <=> D-Glucono-1,5-lactone 6-phosphate + NADPH + H+ (R02736, EC 1.1.1.363, 1.1.1.49). Catalysed by glucose-6-phosphate 1-dehydrogenase: KGM_214247. Alternatively: beta-D-Glucose 6-phosphate + NAD+ <=> D-Glucono-1,5-lactone 6-phosphate + NADH + H+ (R10907, EC 1.1.1.363). Catalysed by glucose-6-phosphate 1-dehydrogenase: KGM_214247.
(2) D-Glucono-1,5-lactone 6-phosphate <=> 6-Phospho-D-gluconate. D-Glucono-1,5-lactone 6-phosphate + H2O <=> 6-Phospho-D-gluconate (R02035, EC 3.1.1.31). Catalysed by 6-phosphogluconolactonase: KGM_211719.
(3) 6-Phospho-D-gluconate <=> D-Ribulose 5-phosphate. 6-Phospho-D-gluconate + NADP+ <=> D-Ribulose 5-phosphate + CO2 + NADPH + H+ (R01528, EC 1.1.1.44). Catalysed by 6-phosphogluconate dehydrogenase: KGM_203400. Alternatively: 6-Phospho-D-gluconate + NAD+ <=> D-Ribulose 5-phosphate + CO2 + NADH + H+ (R10221, EC 1.1.1.343). Catalysed by 6-phosphogluconate dehydrogenase: KGM_203400.
(4) D-Ribulose 5-phosphate <=> D-Xylulose 5-phosphate (R01529, EC 5.1.3.1). Catalysed by ribulose-phosphate 3-epimerase: KGM_208889.
(5) From the product of step 3: D-Ribulose 5-phosphate <=> D-Ribose 5-phosphate. D-Ribose 5-phosphate <=> D-Ribulose 5-phosphate (R01056, EC 5.3.1.6). Catalysed by ribose 5-phosphate isomerase A: KGM_216003.
(6) D-Ribose 5-phosphate + D-Xylulose 5-phosphate <=> Sedoheptulose 7-phosphate + D-Glyceraldehyde 3-phosphate. Sedoheptulose 7-phosphate + D-Glyceraldehyde 3-phosphate <=> D-Ribose 5-phosphate + D-Xylulose 5-phosphate (R01641, EC 2.2.1.1). Catalysed by transketolase: KGM_209035.
(7) Sedoheptulose 7-phosphate + D-Glyceraldehyde 3-phosphate <=> D-Erythrose 4-phosphate + D-Fructose 6-phosphate (R08575, EC 2.2.1.2). Catalysed by transaldolase: KGM_215969.
(8) D-Erythrose 4-phosphate + D-Xylulose 5-phosphate <=> D-Fructose 6-phosphate + D-Glyceraldehyde 3-phosphate. D-Fructose 6-phosphate + D-Glyceraldehyde 3-phosphate <=> D-Erythrose 4-phosphate + D-Xylulose 5-phosphate (R01067, EC 2.2.1.1). Catalysed by transketolase: KGM_209035.
(9) D-Fructose 6-phosphate <=> alpha-D-Glucose 6-phosphate. alpha-D-Glucose 6-phosphate <=> D-Fructose 6-phosphate (R13199, EC 5.3.1.9). Catalysed by glucose-6-phosphate isomerase: KGM_210295.
(10) alpha-D-Glucose 6-phosphate <=> beta-D-Glucose 6-phosphate (R02739, EC 5.1.3.15, 5.3.1.9). Catalysed by glucose-6-phosphate 1-epimerase: KGM_215737; glucose-6-phosphate isomerase: KGM_210295.

Reductive pentose phosphate cycle (Calvin cycle) (module M00165, partly present):
(1) CO2 + D-Ribulose 1,5-bisphosphate <=> 3-Phospho-D-glycerate. Reaction R00024. No gene is listed for this step.
(2) 3-Phospho-D-glycerate <=> 3-Phospho-D-glyceroyl phosphate. ATP + 3-Phospho-D-glycerate <=> ADP + 3-Phospho-D-glyceroyl phosphate (R01512, EC 2.7.2.3). Catalysed by phosphoglycerate kinase: KGM_213064.
(3) 3-Phospho-D-glyceroyl phosphate <=> D-Glyceraldehyde 3-phosphate. D-Glyceraldehyde 3-phosphate + Orthophosphate + NAD+ <=> 3-Phospho-D-glyceroyl phosphate + NADH + H+ (R01061, EC 1.2.1.12). Catalysed by glyceraldehyde 3-phosphate dehydrogenase (phosphorylating): KGM_215460.
(4) D-Glyceraldehyde 3-phosphate <=> Glycerone phosphate (R01015, EC 5.3.1.1). Catalysed by triosephosphate isomerase (TIM): KGM_200089.
(5) D-Glyceraldehyde 3-phosphate + Glycerone phosphate <=> D-Fructose 1,6-bisphosphate. D-Fructose 1,6-bisphosphate <=> Glycerone phosphate + D-Glyceraldehyde 3-phosphate (R01068, EC 4.1.2.13). Catalysed by fructose-bisphosphate aldolase, class I: KGM_206959, KGM_206961.
(6) D-Fructose 1,6-bisphosphate <=> D-Fructose 6-phosphate. D-Fructose 1,6-bisphosphate + H2O <=> D-Fructose 6-phosphate + Orthophosphate (R00762, EC 3.1.3.11). Catalysed by fructose-1,6-bisphosphatase I: KGM_205394.
(7) D-Fructose 6-phosphate + D-Glyceraldehyde 3-phosphate <=> D-Erythrose 4-phosphate + D-Xylulose 5-phosphate. Reaction R01067 (KGM_209035), as in step 8 of module M00004.
(8) D-Erythrose 4-phosphate + Glycerone phosphate <=> Sedoheptulose 1,7-bisphosphate. Sedoheptulose 1,7-bisphosphate <=> Glycerone phosphate + D-Erythrose 4-phosphate (R01829, EC 4.1.2.13). Catalysed by fructose-bisphosphate aldolase, class I: KGM_206959, KGM_206961.
(9) From the product of step 7: D-Erythrose 4-phosphate + D-Fructose 6-phosphate <=> Sedoheptulose 7-phosphate + D-Glyceraldehyde 3-phosphate. Reaction R08575 (KGM_215969), as in step 7 of module M00004.
(10) From the product of step 8: Sedoheptulose 1,7-bisphosphate <=> Sedoheptulose 7-phosphate. Reaction R01845. No gene is listed for this step.
(11) Sedoheptulose 7-phosphate + D-Glyceraldehyde 3-phosphate <=> D-Ribose 5-phosphate + D-Xylulose 5-phosphate. Reaction R01641 (KGM_209035), as in step 6 of module M00004.
(12) D-Ribose 5-phosphate <=> D-Ribulose 5-phosphate. Reaction R01056 (KGM_216003), as in step 5 of module M00004.
(13) From the product of step 11: D-Xylulose 5-phosphate <=> D-Ribulose 5-phosphate. Reaction R01529 (KGM_208889), as in step 4 of module M00004.
(14) D-Ribulose 5-phosphate <=> D-Ribulose 1,5-bisphosphate. Reaction R01523. No gene is listed for this step.

Further reactions:
- 3-Hydroxypropionyl-CoA <=> Propenoyl-CoA. 3-Hydroxypropionyl-CoA <=> Propenoyl-CoA + H2O (R03045, EC 4.2.1.17). Catalysed by enoyl-CoA hydratase: KGM_200362; enoyl-CoA hydratase / long-chain 3-hydroxyacyl-CoA dehydrogenase: KGM_211087.
- Succinate <=> Fumarate. Quinone + Succinate <=> Hydroquinone + Fumarate (R02164, EC 1.3.5.1). Catalysed by succinate dehydrogenase (ubiquinone) flavoprotein subunit: KGM_200427, KGM_203282; succinate dehydrogenase (ubiquinone) iron-sulfur subunit: KGM_201688, KGM_202024; succinate dehydrogenase (ubiquinone) cytochrome b560 subunit: KGM_208370, KGM_213839; succinate dehydrogenase (ubiquinone) membrane anchor subunit: KGM_203717, KGM_204030.
- Fumarate <=> (S)-Malate. (S)-Malate <=> Fumarate + H2O (R01082, EC 4.2.1.2). Catalysed by fumarate hydratase, class II: KGM_211602.
- Crotonoyl-CoA <=> (S)-3-Hydroxybutanoyl-CoA. (S)-3-Hydroxybutanoyl-CoA <=> Crotonoyl-CoA + H2O (R03026, EC 4.2.1.17). Catalysed by enoyl-CoA hydratase: KGM_200362; enoyl-CoA hydratase / long-chain 3-hydroxyacyl-CoA dehydrogenase: KGM_211087.
- (S)-3-Hydroxybutanoyl-CoA <=> Acetoacetyl-CoA. (S)-3-Hydroxybutanoyl-CoA + NAD+ <=> Acetoacetyl-CoA + NADH + H+ (R01975, EC 1.1.1.35). Catalysed by 3-hydroxyacyl-CoA dehydrogenase: KGM_213171, KGM_213213.
- Acetoacetyl-CoA <=> Acetyl-CoA. 2 Acetyl-CoA <=> CoA + Acetoacetyl-CoA (R00238, EC 2.3.1.9). Catalysed by acetyl-CoA C-acetyltransferase: KGM_205286.
- Pyruvate <=> Oxaloacetate. ATP + Pyruvate + HCO3- <=> ADP + Orthophosphate + Oxaloacetate (R00344, EC 6.4.1.1). Catalysed by pyruvate carboxylase: KGM_205472.
- Oxaloacetate <=> (S)-Malate. (S)-Malate + NAD+ <=> Oxaloacetate + NADH + H+ (R00342, EC 1.1.1.37). Catalysed by malate dehydrogenase: KGM_200490; malate dehydrogenase: KGM_207101, KGM_209706, KGM_209764, KGM_212210.
- 2-Oxoglutarate <=> Isocitrate. Isocitrate + NADP+ <=> 2-Oxoglutarate + CO2 + NADPH + H+ (R00267, EC 1.1.1.42). Catalysed by isocitrate dehydrogenase: KGM_204316, KGM_212995.
- Isocitrate <=> cis-Aconitate. Isocitrate <=> cis-Aconitate + H2O (R01900, EC 4.2.1.3). Catalysed by aconitate hydratase: KGM_200504B, KGM_210806A, KGM_210806B.
- cis-Aconitate <=> Citrate. Citrate <=> cis-Aconitate + H2O (R01325, EC 4.2.1.3). Catalysed by aconitate hydratase: KGM_200504B, KGM_210806A, KGM_210806B.
- Citrate <=> Acetyl-CoA. ATP + Citrate + CoA <=> ADP + Orthophosphate + Acetyl-CoA + Oxaloacetate (R00352, EC 2.3.3.8). Catalysed by ATP citrate (pro-S)-lyase: KGM_209347, KGM_209348.
- Oxaloacetate + Acetyl-CoA <=> Citrate. Citrate + CoA <=> Acetyl-CoA + H2O + Oxaloacetate (R00351, EC 2.3.3.1). Catalysed by citrate synthase: KGM_200904.
- Isocitrate <=> Oxalosuccinate. Isocitrate + NADP+ <=> Oxalosuccinate + NADPH + H+ (R01899, EC 1.1.1.42). Catalysed by isocitrate dehydrogenase: KGM_204316, KGM_212995.
- Oxalosuccinate <=> 2-Oxoglutarate. Oxalosuccinate <=> 2-Oxoglutarate + CO2 (R00268, EC 1.1.1.42). Catalysed by isocitrate dehydrogenase: KGM_204316, KGM_212995.
- 2-Oxoglutarate <=> L-Glutamate. L-Glutamate + NADP+ + H2O <=> 2-Oxoglutarate + Ammonia + NADPH + H+ (R00248, EC 1.4.1.3). Catalysed by glutamate dehydrogenase (NAD(P)+): KGM_208377, KGM_211567.
- L-2-Aminoadipate <=> 2-Oxoadipate. L-2-Aminoadipate + 2-Oxoglutarate <=> 2-Oxoadipate + L-Glutamate (R01939, EC 2.6.1.39). Catalysed by kynurenine/2-aminoadipate aminotransferase: KGM_212650, KGM_212651, KGM_212652.
- Glycine <=> L-Serine. 5,10-Methylenetetrahydrofolate + Glycine + H2O <=> Tetrahydrofolate + L-Serine (R00945, EC 2.1.2.1). Catalysed by glycine hydroxymethyltransferase: KGM_205888.
- L-Serine <=> Hydroxypyruvate. L-Serine + Glyoxylate <=> Hydroxypyruvate + Glycine (R00588, EC 2.6.1.45). Catalysed by alanine-glyoxylate transaminase / serine-glyoxylate transaminase / serine-pyruvate transaminase: KGM_201669.
- Hydroxypyruvate <=> D-Glycerate. D-Glycerate + NAD+ <=> Hydroxypyruvate + NADH + H+ (R01388, EC 1.1.1.81). Catalysed by glyoxylate/hydroxypyruvate reductase: KGM_200976, KGM_201025.
- D-Glycerate <=> 2-Phospho-D-glycerate. D-Glycerate + ATP <=> 2-Phospho-D-glycerate + ADP (R08572, EC 2.7.1.165). Catalysed by glycerate 2-kinase: KGM_215554.
- 2-Phospho-D-glycerate <=> Phosphoenolpyruvate. 2-Phospho-D-glycerate <=> Phosphoenolpyruvate + H2O (R00658, EC 4.2.1.11). Catalysed by enolase 1/2/3: KGM_207764, KGM_212563.
- 5-Carboxy-2-pentenoyl-CoA <=> (3S)-3-Hydroxyadipyl-CoA. 5-Carboxy-2-pentenoyl-CoA + H2O <=> (3S)-3-Hydroxyadipyl-CoA (R06942, EC 4.2.1.17). Catalysed by enoyl-CoA hydratase: KGM_200362; enoyl-CoA hydratase / long-chain 3-hydroxyacyl-CoA dehydrogenase: KGM_211087.
- (3S)-3-Hydroxyadipyl-CoA <=> 3-Oxoadipyl-CoA. (3S)-3-Hydroxyadipyl-CoA + NAD+ <=> 3-Oxoadipyl-CoA + NADH + H+ (R06941, EC 1.1.1.35). Catalysed by 3-hydroxyacyl-CoA dehydrogenase: KGM_213171, KGM_213213.
- Oxaloacetate <=> L-Aspartate. L-Aspartate + 2-Oxoglutarate <=> Oxaloacetate + L-Glutamate (R00355, EC 2.6.1.1). Catalysed by aspartate aminotransferase, cytoplasmic: KGM_202178; aspartate aminotransferase, mitochondrial: KGM_201323.
- Pyruvate <=> L-Alanine. L-Alanine + 2-Oxoglutarate <=> Pyruvate + L-Glutamate (R00258, EC 2.6.1.2). Catalysed by alanine transaminase: KGM_201634, KGM_210346, KGM_210347, KGM_210350, KGM_212734.
- Acetate <=> Acetyl-CoA. ATP + Acetate + CoA <=> AMP + Diphosphate + Acetyl-CoA (R00235, EC 6.2.1.1). Catalysed by acetyl-CoA synthetase: KGM_206130.
- Formate + Tetrahydrofolate <=> 10-Formyltetrahydrofolate. Tetrahydrofolate + Formate + ATP <=> ADP + Orthophosphate + 10-Formyltetrahydrofolate (R00943, EC 6.3.4.3). Catalysed by methylenetetrahydrofolate dehydrogenase (NADP+) / methenyltetrahydrofolate cyclohydrolase / formyltetrahydrofolate synthetase: KGM_211321.
- 10-Formyltetrahydrofolate <=> 5,10-Methenyltetrahydrofolate. 5,10-Methenyltetrahydrofolate + H2O <=> 10-Formyltetrahydrofolate + H+ (R01655, EC 3.5.4.9). Catalysed by methylenetetrahydrofolate dehydrogenase (NADP+) / methenyltetrahydrofolate cyclohydrolase / formyltetrahydrofolate synthetase: KGM_211321.
- 5,10-Methenyltetrahydrofolate <=> 5,10-Methylenetetrahydrofolate. 5,10-Methylenetetrahydrofolate + NADP+ <=> 5,10-Methenyltetrahydrofolate + NADPH (R01220, EC 1.5.1.5). Catalysed by methylenetetrahydrofolate dehydrogenase (NADP+) / methenyltetrahydrofolate cyclohydrolase / formyltetrahydrofolate synthetase: KGM_211321.
- (2R)-3-Sulfolactate <=> 3-Sulfopyruvate. (2R)-3-Sulfolactate + NAD+ <=> 3-Sulfopyruvate + NADH + H+ (R07136, EC 1.1.1.37). Catalysed by malate dehydrogenase: KGM_200490; malate dehydrogenase: KGM_207101, KGM_209706, KGM_209764, KGM_212210.
- 3-Oxopropanoate <=> Acetyl-CoA. 3-Oxopropanoate + CoA + NAD+ <=> Acetyl-CoA + CO2 + NADH + H+ (R00705, EC 1.2.1.18, 1.2.1.27). Catalysed by malonate-semialdehyde dehydrogenase (acetylating) / methylmalonate-semialdehyde dehydrogenase: KGM_206635.
- 3-Oxopropanoate <=> Acetyl-CoA. 3-Oxopropanoate + CoA + NADP+ <=> Acetyl-CoA + CO2 + NADPH + H+ (R00706, EC 1.2.1.18). Catalysed by malonate-semialdehyde dehydrogenase (acetylating) / methylmalonate-semialdehyde dehydrogenase: KGM_206635.
- D-Fructose 6-phosphate <=> D-Fructose 1,6-bisphosphate. ATP + D-Fructose 6-phosphate <=> ADP + D-Fructose 1,6-bisphosphate (R00756, EC 2.7.1.11). Catalysed by 6-phosphofructokinase 1: KGM_203810.
- (S)-Malate <=> Pyruvate + CO2. (S)-Malate + NADP+ <=> Pyruvate + CO2 + NADPH + H+ (R00216, EC 1.1.1.40). Catalysed by malate dehydrogenase (oxaloacetate-decarboxylating)(NADP+): KGM_208229, KGM_211597.
- Acetaldehyde <=> Acetate. Acetaldehyde + NAD+ + H2O <=> Acetate + NADH + H+ (R00710, EC 1.2.1.3). Catalysed by aldehyde dehydrogenase (NAD+): KGM_201994A, KGM_201994B, KGM_208887, KGM_215931B; aldehyde dehydrogenase family 7 member A1: KGM_212105.
- Glycolate <=> Glyoxylate. Glycolate + NADP+ <=> Glyoxylate + NADPH + H+ (R00465, EC 1.1.1.79). Catalysed by glyoxylate/hydroxypyruvate reductase: KGM_200976, KGM_201025.
- Glycolate <=> Glyoxylate. Glycolate + Oxygen <=> Glyoxylate + Hydrogen peroxide (R00475, EC 1.1.3.15). Catalysed by (S)-2-hydroxy-acid oxidase: KGM_204227.
- 3-Hydroxypropanoate <=> 3-Oxopropanoate. 3-Hydroxypropanoate + NAD+ <=> 3-Oxopropanoate + NADH + H+ (R01608, EC 1.1.1.59). Catalysed by 3-hydroxyisobutyrate/3-hydroxypropionate dehydrogenase: KGM_210828.
- Succinate <=> Succinyl-CoA. ITP + Succinate + CoA <=> IDP + Orthophosphate + Succinyl-CoA (R00727, EC 6.2.1.4). Catalysed by succinyl-CoA synthetase alpha subunit: KGM_208185; succinyl-CoA synthetase beta subunit: KGM_204481A, KGM_204481B, KGM_208650.
- Fumarate + Acetoacetate <=> 4-Fumarylacetoacetate. Acetoacetate + Fumarate <=> 4-Fumarylacetoacetate + H2O (R01364, EC 3.7.1.2). Catalysed by fumarylacetoacetase: KGM_209521.
- Pyruvate <=> Phosphoenolpyruvate. ATP + Pyruvate <=> ADP + Phosphoenolpyruvate (R00200, EC 2.7.1.40). Catalysed by pyruvate kinase: KGM_208875, KGM_208876, KGM_213656, KGM_215818.
- Pyruvate <=> Acetyl-CoA. Pyruvate + CoA + NAD+ <=> Acetyl-CoA + CO2 + NADH + H+ (R00209, EC 1.2.1.104). Catalysed by pyruvate dehydrogenase E1 component subunit alpha: KGM_213237; pyruvate dehydrogenase E1 component subunit beta: KGM_211492; dihydrolipoyl dehydrogenase: KGM_215921; pyruvate dehydrogenase E2 component (dihydrolipoyllysine-residue acetyltransferase): KGM_200407.
- Succinate semialdehyde <=> Succinate. Succinate semialdehyde + NAD+ + H2O <=> Succinate + NADH + H+ (R00713, EC 1.2.1.24). Catalysed by succinate-semialdehyde dehydrogenase: KGM_209167.
- Oxaloacetate <=> Phosphoenolpyruvate. GTP + Oxaloacetate <=> GDP + Phosphoenolpyruvate + CO2 (R00431, EC 4.1.1.32). Catalysed by phosphoenolpyruvate carboxykinase (GTP): KGM_202573.
- Oxaloacetate <=> Phosphoenolpyruvate. ITP + Oxaloacetate <=> IDP + Phosphoenolpyruvate + CO2 (R00726, EC 4.1.1.32). Catalysed by phosphoenolpyruvate carboxykinase (GTP): KGM_202573.
- L-Glutamate <=> L-Glutamine. 2 L-Glutamate + NAD+ <=> L-Glutamine + 2-Oxoglutarate + NADH + H+ (R00093, EC 1.4.1.14). Catalysed by glutamate synthase (NADH): KGM_210060.
- L-Glutamate <=> 2-Oxoglutarate. L-Glutamate + NAD+ + H2O <=> 2-Oxoglutarate + Ammonia + NADH + H+ (R00243, EC 1.4.1.3). Catalysed by glutamate dehydrogenase (NAD(P)+): KGM_208377, KGM_211567.
- 2-Oxoglutarate <=> Succinyl-CoA. 2-Oxoglutarate + CoA + NAD+ <=> Succinyl-CoA + CO2 + NADH + H+ (R08549, EC 1.2.1.105). Catalysed by 2-oxoglutarate dehydrogenase E1 component: KGM_208941; dihydrolipoyl dehydrogenase: KGM_215921.
- L-Glutamate <=> 4-Aminobutanoate. L-Glutamate <=> 4-Aminobutanoate + CO2 (R00261, EC 4.1.1.15). Catalysed by glutamate decarboxylase: KGM_214557A.
- 4-Aminobutanoate <=> Succinate semialdehyde. 4-Aminobutanoate + 2-Oxoglutarate <=> Succinate semialdehyde + L-Glutamate (R01648, EC 2.6.1.19). Catalysed by 4-aminobutyrate aminotransferase / (S)-3-amino-2-methylpropionate transaminase: KGM_206096.
- L-Glutamate <=> L-Glutamyl-tRNA(Glu). tRNA(Glu) + L-Glutamate + ATP <=> L-Glutamyl-tRNA(Glu) + Diphosphate + AMP (R05578, EC 6.1.1.17). Catalysed by glutamyl-tRNA synthetase: KGM_202414, KGM_202415; bifunctional glutamyl/prolyl-tRNA synthetase: KGM_204192.
- 5-Aminolevulinate <=> Porphobilinogen. 2 5-Aminolevulinate <=> Porphobilinogen + 2 H2O (R00036, EC 4.2.1.24). Catalysed by porphobilinogen synthase: KGM_208843.
- Porphobilinogen <=> Hydroxymethylbilane. 4 Porphobilinogen + H2O <=> Hydroxymethylbilane + 4 Ammonia (R00084, EC 2.5.1.61). Catalysed by hydroxymethylbilane synthase: KGM_205877.
- Hydroxymethylbilane <=> Uroporphyrinogen III. Hydroxymethylbilane <=> Uroporphyrinogen III + H2O (R03165, EC 4.2.1.75). Catalysed by uroporphyrinogen-III synthase: KGM_209898.
- Isocitrate <=> 2-Oxoglutarate. Isocitrate + NAD+ <=> 2-Oxoglutarate + CO2 + NADH + H+ (R00709, EC 1.1.1.41). Catalysed by isocitrate dehydrogenase (NAD+): KGM_200448, KGM_201094, KGM_215558.
- 3-Phospho-D-glycerate <=> 3-Phosphonooxypyruvate. 3-Phospho-D-glycerate + NAD+ <=> 3-Phosphonooxypyruvate + NADH + H+ (R01513, EC 1.1.1.95). Catalysed by D-3-phosphoglycerate dehydrogenase / 2-oxoglutarate reductase: KGM_212576.
- D-Ribose 5-phosphate <=> 5-Phospho-alpha-D-ribose 1-diphosphate. ATP + D-Ribose 5-phosphate <=> AMP + 5-Phospho-alpha-D-ribose 1-diphosphate (R01049, EC 2.7.6.1). Catalysed by ribose-phosphate pyrophosphokinase: KGM_204830, KGM_209694.
- L-2-Aminoadipate 6-semialdehyde <=> L-2-Aminoadipate. L-2-Aminoadipate 6-semialdehyde + NAD+ + H2O <=> L-2-Aminoadipate + NADH + H+ (R03102, EC 1.2.1.31). Catalysed by aldehyde dehydrogenase family 7 member A1: KGM_212105.
- L-2-Aminoadipate 6-semialdehyde <=> L-2-Aminoadipate. L-2-Aminoadipate 6-semialdehyde + NADP+ + H2O <=> L-2-Aminoadipate + NADPH + H+ (R03103, EC 1.2.1.31). Catalysed by aldehyde dehydrogenase family 7 member A1: KGM_212105.
- Hydrogen sulfide + O-Acetyl-L-serine <=> Acetate + L-Cysteine. O-Acetyl-L-serine + Hydrogen sulfide <=> L-Cysteine + Acetate (R00897, EC 2.5.1.47). Catalysed by cysteine synthase: KGM_200776, KGM_200777.
- L-Serine <=> 5,10-Methylenetetrahydromethanopterin. L-Serine + 5,6,7,8-Tetrahydromethanopterin <=> 5,10-Methylenetetrahydromethanopterin + Glycine + H2O (R09099, EC 2.1.2.1). Catalysed by glycine hydroxymethyltransferase: KGM_205888.
- 2-Phospho-D-glycerate <=> 3-Phospho-D-glycerate (R01518, EC 5.4.2.11). Catalysed by 2,3-bisphosphoglycerate-dependent phosphoglycerate mutase: KGM_201813.
- alpha-D-Glucose 6-phosphate <=> beta-D-Fructose 6-phosphate (R02740, EC 5.3.1.9). Catalysed by glucose-6-phosphate isomerase: KGM_210295.
- Homogentisate <=> 4-Maleylacetoacetate. Homogentisate + Oxygen <=> 4-Maleylacetoacetate (R02519, EC 1.13.11.5). Catalysed by homogentisate 1,2-dioxygenase: KGM_215485.
- 4-Maleylacetoacetate <=> 4-Fumarylacetoacetate (R03181, EC 5.2.1.2). Catalysed by maleylacetoacetate isomerase: KGM_213100, KGM_214720.
- S-(Hydroxymethyl)glutathione <=> S-Formylglutathione. S-(Hydroxymethyl)glutathione + NAD+ <=> S-Formylglutathione + NADH + H+ (R06983, EC 1.1.1.284). Catalysed by S-(hydroxymethyl)glutathione dehydrogenase / alcohol dehydrogenase: KGM_210365.
- Xanthine <=> Urate. Xanthine + NAD+ + H2O <=> Urate + NADH + H+ (R02103, EC 1.17.1.4). Catalysed by xanthine dehydrogenase/oxidase: KGM_200223, KGM_204714, KGM_205480, KGM_205813, KGM_205814, KGM_208006, KGM_210883.
- Urate <=> 5-Hydroxyisourate. Urate + Oxygen + H2O <=> 5-Hydroxyisourate + Hydrogen peroxide (R02106, EC 1.7.3.3). Catalysed by urate oxidase: KGM_214269.
- 5-Hydroxyisourate <=> 5-Hydroxy-2-oxo-4-ureido-2,5-dihydro-1H-imidazole-5-carboxylate. 5-Hydroxyisourate + H2O <=> 5-Hydroxy-2-oxo-4-ureido-2,5-dihydro-1H-imidazole-5-carboxylate (R06601, EC 3.5.2.17). Catalysed by 5-hydroxyisourate hydrolase: KGM_209326.
- (S)-Allantoin <=> Allantoate. (S)-Allantoin + H2O <=> Allantoate (R02425, EC 3.5.2.5). Catalysed by allantoinase: KGM_205068, KGM_205069.
- Allantoate <=> (S)-Ureidoglycolate + Urea. Allantoate + H2O <=> (S)-Ureidoglycolate + Urea (R02422, EC 3.5.3.4). Catalysed by allantoicase: KGM_209820.
- Ammonia <=> L-Glutamine. ATP + L-Glutamate + Ammonia <=> ADP + Orthophosphate + L-Glutamine (R00253, EC 6.3.1.2). Catalysed by glutamine synthetase: KGM_200911, KGM_207944, KGM_209637, KGM_209638.
- 1,3,7-Trimethyluric acid <=> 3,6,8-Trimethylallantoin. 1,3,7-Trimethyluric acid + Oxygen + 2 H2O <=> 3,6,8-Trimethylallantoin + CO2 + Hydrogen peroxide (R07981, EC 1.7.3.3). Catalysed by urate oxidase: KGM_214269.
- 3'-Phosphoadenylyl sulfate <=> Adenylyl sulfate. 3'-Phosphoadenylyl sulfate + H2O <=> Adenylyl sulfate + Orthophosphate (R00508, EC 3.1.3.7). Catalysed by 3'(2'), 5'-bisphosphate nucleotidase: KGM_202266; Golgi-resident PAP phosphatase: KGM_210374.
- Sulfite <=> Sulfate. Sulfite + Oxygen + H2O <=> Sulfate + Hydrogen peroxide (R00533, EC 1.8.3.1). Catalysed by sulfite oxidase: KGM_202961.
- Hydrogen sulfide <=> S-Sulfanylglutathione. Hydrogen sulfide + Glutathione + Quinone <=> S-Sulfanylglutathione + Hydroquinone (R11929, EC 1.8.5.8). Catalysed by eukaryotic sulfide quinone oxidoreductase: KGM_210821.
- Methanethiol <=> Hydrogen sulfide. Methanethiol + Oxygen + H2O <=> Hydrogen sulfide + Formaldehyde + Hydrogen peroxide (R01851, EC 1.8.3.4). Catalysed by methanethiol oxidase: KGM_207287B.
- D-Glucose 1-phosphate <=> UDP-glucose. UTP + D-Glucose 1-phosphate <=> Diphosphate + UDP-glucose (R00289, EC 2.7.7.9). Catalysed by UTP--glucose-1-phosphate uridylyltransferase: KGM_215218, KGM_215219.
- UDP-glucose <=> UDP-glucuronate. UDP-glucose + H2O + 2 NAD+ <=> UDP-glucuronate + 2 NADH + 2 H+ (R00286, EC 1.1.1.22). Catalysed by UDPglucose 6-dehydrogenase: KGM_215011.
- O-Phospho-L-serine <=> L-Serine. O-Phospho-L-serine + H2O <=> L-Serine + Orthophosphate (R00582, EC 3.1.3.3). Catalysed by phosphoserine phosphatase: KGM_207714A.
- Ethanol <=> Acetaldehyde. Ethanol + NADP+ <=> Acetaldehyde + NADPH + H+ (R00746, EC 1.1.1.2). Catalysed by alcohol dehydrogenase (NADP+): KGM_204194, KGM_214630.
- Ethanol <=> Acetaldehyde. Ethanol + NAD+ <=> Acetaldehyde + NADH + H+ (R00754, EC 1.1.1.1). Catalysed by S-(hydroxymethyl)glutathione dehydrogenase / alcohol dehydrogenase: KGM_210365.
- D-Fructose 1-phosphate <=> Glycerone phosphate. D-Fructose 1-phosphate <=> Glycerone phosphate + D-Glyceraldehyde (R02568, EC 4.1.2.13). Catalysed by fructose-bisphosphate aldolase, class I: KGM_206959, KGM_206961.
- alpha-D-Glucose <=> beta-D-Glucose (R01602, EC 5.1.3.3). Catalysed by aldose 1-epimerase: KGM_203290, KGM_213742.
- D-Glucono-1,5-lactone <=> D-Gluconic acid. D-Glucono-1,5-lactone + H2O <=> D-Gluconic acid (R01519, EC 3.1.1.17). Catalysed by gluconolactonase: KGM_204686, KGM_209986.
- beta-D-Glucose <=> beta-D-Glucose 6-phosphate. ATP + beta-D-Glucose <=> ADP + beta-D-Glucose 6-phosphate (R01600, EC 2.7.1.1). Catalysed by hexokinase: KGM_209159.
- beta-D-Glucose <=> beta-D-Glucose 6-phosphate. beta-D-Glucose + ADP <=> beta-D-Glucose 6-phosphate + AMP (R09086, EC 2.7.1.147). Catalysed by ADP-dependent glucokinase: KGM_205451.
- alpha-D-Glucose <=> alpha-D-Glucose 6-phosphate. ATP + alpha-D-Glucose <=> ADP + alpha-D-Glucose 6-phosphate (R01786, EC 2.7.1.1). Catalysed by hexokinase: KGM_209159.
- alpha-D-Glucose <=> alpha-D-Glucose 6-phosphate. alpha-D-Glucose + ADP <=> alpha-D-Glucose 6-phosphate + AMP (R09085, EC 2.7.1.147). Catalysed by ADP-dependent glucokinase: KGM_205451.
- D-Glucose 1-phosphate <=> alpha-D-Glucose 6-phosphate (R00959, EC 5.4.2.2). Catalysed by phosphoglucomutase: KGM_209508; phosphoglucomutase / phosphopentomutase: KGM_202799.
- Butanoyl-CoA <=> Crotonoyl-CoA. Butanoyl-CoA + FAD <=> FADH2 + Crotonoyl-CoA (R01175, EC 1.3.8.1). Catalysed by butyryl-CoA dehydrogenase: KGM_212770.
- Benzoyl phosphate <=> Benzoate. Benzoyl phosphate + H2O <=> Benzoate + Orthophosphate (R01421, EC 3.6.1.7). Catalysed by acylphosphatase: KGM_202798, KGM_213829.
- Pyridoxamine <=> Pyridoxal. Pyridoxamine + H2O + Oxygen <=> Pyridoxal + Ammonia + Hydrogen peroxide (R01710, EC 1.4.3.5). Catalysed by pyridoxamine 5'-phosphate oxidase: KGM_209749, KGM_209750.
- Pyridoxine <=> Pyridoxal. Pyridoxine + Oxygen <=> Pyridoxal + Hydrogen peroxide (R01711, EC 1.4.3.5). Catalysed by pyridoxamine 5'-phosphate oxidase: KGM_209749, KGM_209750.
- L-Threonine <=> Glycine. L-Threonine <=> Glycine + Acetaldehyde (R00751, EC 4.1.2.48). Catalysed by threonine aldolase: KGM_215050.
- (S)-Lactate <=> Pyruvate. (S)-Lactate + NAD+ <=> Pyruvate + NADH + H+ (R00703, EC 1.1.1.27). Catalysed by L-lactate dehydrogenase: KGM_202991.
- epsilon-Caprolactone <=> 6-Hydroxyhexanoic acid. epsilon-Caprolactone + H2O <=> 6-Hydroxyhexanoic acid (R03751, EC 3.1.1.17). Catalysed by gluconolactonase: KGM_204686, KGM_209986.
- 6-Hydroxyhexanoic acid <=> Adipate semialdehyde. 6-Hydroxyhexanoic acid + NADP+ <=> Adipate semialdehyde + NADPH + H+ (R05231, EC 1.1.1.2). Catalysed by alcohol dehydrogenase (NADP+): KGM_204194, KGM_214630.
- 3-Hydroxy-3-(4-methylpent-3-en-1-yl)glutaryl-CoA <=> 7-Methyl-3-oxo-6-octenoyl-CoA. 3-Hydroxy-3-(4-methylpent-3-en-1-yl)glutaryl-CoA <=> 7-Methyl-3-oxo-6-octenoyl-CoA + Acetate (R08090, EC 4.1.3.4). Catalysed by hydroxymethylglutaryl-CoA lyase: KGM_201755.
- 3-Hydroxy-5-methylhex-4-enoyl-CoA <=> 5-Methyl-3-oxo-4-hexenoyl-CoA. 3-Hydroxy-5-methylhex-4-enoyl-CoA + NAD+ <=> 5-Methyl-3-oxo-4-hexenoyl-CoA + NADH + H+ (R08094, EC 1.1.1.35). Catalysed by 3-hydroxyacyl-CoA dehydrogenase: KGM_213171, KGM_213213.
- O-Phospho-L-serine <=> 3-Phosphonooxypyruvate. O-Phospho-L-serine + 2-Oxoglutarate <=> 3-Phosphonooxypyruvate + L-Glutamate (R04173, EC 2.6.1.52). Catalysed by phosphoserine aminotransferase: KGM_201041.
- Chloroacetaldehyde <=> Chloroacetic acid. Chloroacetaldehyde + NAD+ + H2O <=> Chloroacetic acid + NADH + H+ (R05286, EC 1.2.1.3). Catalysed by aldehyde dehydrogenase (NAD+): KGM_201994A, KGM_201994B, KGM_208887, KGM_215931B.
- trans-3-Chloro-2-propene-1-ol <=> trans-3-Chloroallyl aldehyde. trans-3-Chloro-2-propene-1-ol + NAD+ <=> trans-3-Chloroallyl aldehyde + NADH + H+ (R05233, EC 1.1.1.1). Catalysed by S-(hydroxymethyl)glutathione dehydrogenase / alcohol dehydrogenase: KGM_210365.
- trans-3-Chloroallyl aldehyde <=> trans-3-Chloroacrylic acid. trans-3-Chloroallyl aldehyde + H2O <=> trans-3-Chloroacrylic acid + 2 H+ (R05237, EC 1.2.1.3). Catalysed by aldehyde dehydrogenase (NAD+): KGM_201994A, KGM_201994B, KGM_208887, KGM_215931B.
- cis-3-Chloro-2-propene-1-ol <=> cis-3-Chloroallyl aldehyde. cis-3-Chloro-2-propene-1-ol + NAD+ <=> cis-3-Chloroallyl aldehyde + NADH + H+ (R05234, EC 1.1.1.1). Catalysed by S-(hydroxymethyl)glutathione dehydrogenase / alcohol dehydrogenase: KGM_210365.
- cis-3-Chloroallyl aldehyde <=> cis-3-Chloroacrylic acid. cis-3-Chloroallyl aldehyde + H2O <=> cis-3-Chloroacrylic acid + 2 H+ (R05238, EC 1.2.1.3). Catalysed by aldehyde dehydrogenase (NAD+): KGM_201994A, KGM_201994B, KGM_208887, KGM_215931B.
- 1-Hydroxymethylnaphthalene <=> 1-Naphthaldehyde. 1-Hydroxymethylnaphthalene + NAD+ <=> 1-Naphthaldehyde + NADH + H+ (R06917, EC 1.1.1.1). Catalysed by S-(hydroxymethyl)glutathione dehydrogenase / alcohol dehydrogenase: KGM_210365.
- (2-Naphthyl)methanol <=> 2-Naphthaldehyde. (2-Naphthyl)methanol + NAD+ <=> 2-Naphthaldehyde + NADH + H+ (R06927, EC 1.1.1.1). Catalysed by S-(hydroxymethyl)glutathione dehydrogenase / alcohol dehydrogenase: KGM_210365.
- L-Fuconate <=> 2-Dehydro-3-deoxy-L-fuconate. L-Fuconate <=> 2-Dehydro-3-deoxy-L-fuconate + H2O (R03688, EC 4.2.1.68). Catalysed by L-fuconate dehydratase: KGM_215779.

Other genes on the map:
- KGM_211171: alpha-methylacyl-CoA racemase like protein [K01796; EC 5.1.99.4]

Modules complete in this genome:
- Pentose phosphate pathway (Pentose phosphate cycle) (M00004)
- Pentose phosphate pathway, oxidative phase, glucose-6P => ribulose-5P (M00006)
- Pentose phosphate pathway, non-oxidative phase, fructose-6P => ribose-5P (M00007)
